A KEGG organism pathway
Organism: Singulisphaera photorubra (Prokaryotes > Bacteria > Planctomycetota > Singulisphaera)
Genes are placed on KEGG's reference pathway by orthology. The organism may not use every step.
Only part of this genome's gene assignments is listed here.

Reactions:
- Nitrite => Ammonia. Ammonia + 3 NAD+ + 2 H2O <=> Nitrite + 3 NADH + 3 H+ (R00787, EC 1.7.1.4). Catalysed by nitrite reductase [NAD(P)H]: nirB (V5E97_04180).

This pathway is Nitrogen cycle - Singulisphaera photorubra.
KEGG pathway sing01310
Class: Pathway map

This map is essentially the same as map00910 Nitrogen metabolism, but an emphasis here is how chemical compounds are transformed as a biogeochemical cycle and how different microorganisms are involved in specific transformation processes represented by KEGG module M numbers. They include: nitrogen fixation of converting atmospheric nitrogen to ammonia by diazotrophs, such as Rhizobium and Klebsiella, nitrification or oxidation of ammonia to nitrite and nitrate by denitrifying bacteria, such as Nitrosospira, denitrification or reduction of nitrate ultimately to molecular nitrogen by denitrifying bacteria, such as Pseudomonas, dissimilatory nitrate reduction from nitrate to ammonia by many bacteria including Enterobacteria, and annamox or anaerobic ammonium oxidation for conversion of nitrite and ammonium ion directly to molecular nitrogen by certain Planctomycetota. In the nitrogen cycle, eukaryotes are involved only in the energy-consuming assimilatory nitrate reduction. More details of organism groups responsible for each transformation step can be viewed from Taxonomy mapping.

Modules complete in this genome:
- Assimilatory nitrate reduction, nitrate => ammonia (M00531)
